One subsystem of Lactobacillus aquaticus DSM 21051 (Tjmoutinho/Lactobacillus), a genome-scale metabolic model of Liquorilactobacillus aquaticus DSM 21051: 10 reactions and 9 genes.
The model file names no subsystems; reactions are grouped by the subsystem or pathway that their identifiers have in BiGG, VMH, KEGG or MetaCyc, so a group may be only a fragment of its pathway.

1. ATP:4-(Cytidine 5'-diphospho)-2-C-methyl-D-erythritol 2-phosphotransferase, EC 2.7.1.148
   ATP + 4--cytidine5-diphospho-2-C-methyl-D-erythritol <-> ADP + H+ + 2-phospho-4--cytidine5-diphospho-2-C-methyl-D-erythritol  (cytosol)
   Genes: 1423725_._3_._peg_._1016

2. ATP:(R)-mevalonate 5-phosphotransferase, EC 2.7.1.36
   ATP + Mevalonic acid <-> ADP + H+ + 5-phosphomevalonate  (cytosol)
   Genes: 1423725_._3_._peg_._1589 or 1423725_._3_._peg_._1231

3. ATP:(R)-5-phosphomevalonate phosphotransferase, EC 2.7.4.2
   ATP + H+ + 5-phosphomevalonate <-> ADP + 5-diphosphomevalonate  (cytosol)
   Genes: 1423725_._3_._peg_._1591

4. ATP:(R)-5-diphosphomevalonate carboxy-lyase (adding ATP; isopentenyl-diphosphate-forming), EC 4.1.1.33
   ATP + 5-diphosphomevalonate -> ADP + Phosphate + CO2 + Isopentenyldiphosphate  (cytosol)
   Genes: 1423725_._3_._peg_._1590

5. Isopentenyl-diphosphate delta3-delta2-isomerase, EC 5.3.3.2
   Isopentenyldiphosphate <-> DMAPP  (cytosol)
   Genes: 1423725_._3_._peg_._1592

6. Dimethylallyl-diphosphate:isopentenyl-diphosphate, EC 2.5.1.1
   Isopentenyldiphosphate + DMAPP -> PPi + H+ + Geranyldiphosphate  (cytosol)
   Genes: 1423725_._3_._peg_._744

7. Geranyl-diphosphate:isopentenyl-diphosphate geranyltrans-transferase, EC 2.5.1.10
   Isopentenyldiphosphate + Geranyldiphosphate -> PPi + H+ + Farnesyldiphosphate  (cytosol)
   Genes: 1423725_._3_._peg_._744 or 1423725_._3_._peg_._744

8. Undecaprenyl diphosphate synthase, EC 2.5.1.31
   8 Isopentenyldiphosphate + Farnesyldiphosphate <-> 8 PPi + 8 H+ + Bactoprenyl diphosphate  (cytosol)
   Genes: 1423725_._3_._peg_._729

9. (2E,6E)-farnesyl-diphosphate:isopentenyl-diphosphate farnesyltranstransferase (adding 3 isopentenyl units), EC 2.5.1.83
   3 Isopentenyldiphosphate + Farnesyldiphosphate -> 3 PPi + 3 H+ + all-trans-Hexaprenyl diphosphate  (cytosol)

10. (R)-Mevalonate:NAD+ oxidoreductase (CoA-acetylating), EC 1.1.1.88
   2 NAD + CoA + Mevalonic acid <-> 2 NADH + 2 H+ + HMG-CoA  (cytosol)
   Genes: 1423725_._3_._peg_._1008

Genes: 1423725_._3_._peg_._1592, 1423725_._3_._peg_._1016, 1423725_._3_._peg_._1590, 1423725_._3_._peg_._1589, 1423725_._3_._peg_._1231, 1423725_._3_._peg_._1008, 1423725_._3_._peg_._744, 1423725_._3_._peg_._1591, 1423725_._3_._peg_._729

Subsystem: Terpenoid backbone biosynthesis